One subsystem of 380_genome (pavan-kumar-s/community_modelling), a genome-scale metabolic model of an organism or community that the file does not name: 35 reactions and 4 genes.

1. NAD+ phosphohydrolase, EC 3.6.1.23, 3.6.1.9, 3.6.1.19
   H2O + NAD -> 2 H+ + AMP + Nicotinamide ribonucleotide  (cytosol)
   Genes: NODE_10_121151_120552
   KEGG R00103; MetaNetX MNXR101861

2. ATP:2'-deoxy-5-hydroxymethylcytidine-5'-diphosphate phosphotransferase, EC 2.7.4.6
   ATP + 2'-Deoxy-5-hydroxymethylcytidine-5'-diphosphate <-> ADP + 2'-Deoxy-5-hydroxymethylcytidine-5'-triphosphate  (cytosol)
   Genes: NODE_6_264900_265538
   KEGG R00139; MetaNetX MNXR106405

3. ATP:UDP phosphotransferase, EC 2.7.4.6
   ATP + UDP <-> ADP + UTP  (cytosol)
   Genes: NODE_6_264900_265538
   KEGG R00156; MetaNetX MNXR101935

4. Uridine triphosphate pyrophosphohydrolase, EC 3.6.1.23, 3.6.1.9, 3.6.1.19
   H2O + UTP -> PPi + 2 H+ + UMP  (cytosol)
   Genes: NODE_10_121151_120552
   KEGG R00662; MetaNetX MNXR102055

5. Anaerobic Uridine desoxribonucleotide-triphosphate reductase, EC 1.1.98.6
   H+ + Formate + UTP -> H2O + CO2 + dUTP  (cytosol)
   Genes: NODE_4_135293_137392

6. dUTP nucleotidohydrolase, EC 3.6.1.23, 3.6.1.9, 3.6.1.19
   H2O + dUTP -> PPi + 2 H+ + dUMP  (cytosol)
   Genes: NODE_10_121151_120552
   KEGG R02100; MetaNetX MNXR97822

7. ATP:dUMP phosphotransferase, EC 2.7.4.12, 2.7.4.13, 2.7.4.9
   H+ + ATP + dUMP <-> ADP + dUDP  (cytosol)
   KEGG R02098; MetaNetX MNXR105160

8. ATP:dUDP phosphotransferase, EC 2.7.4.6
   ATP + dUDP <-> ADP + dUTP  (cytosol)
   Genes: NODE_6_264900_265538
   KEGG R02331; MetaNetX MNXR101938

9. 5,10-Methylenetetrahydrofolate:dUMP C-methyltransferase, EC 2.1.1.45
   5-10-Methylenetetrahydrofolate + dUMP -> Dihydrofolate + dTMP  (cytosol)
   Genes: NODE_3_47408_48217
   KEGG R02101; MetaNetX MNXR104889

10. ATP:dTMP phosphotransferase, EC 2.7.4.12, 2.7.4.13, 2.7.4.9
   H+ + ATP + dTMP <-> ADP + dTDP  (cytosol)
   KEGG R02094; MetaNetX MNXR97804

11. ATP:dTDP phosphotransferase, EC 2.7.4.6
   ATP + dTDP <-> ADP + TTP  (cytosol)
   Genes: NODE_6_264900_265538
   KEGG R02093; MetaNetX MNXR101937

12. TMDSf, EC 2.1.1.45
   5-10-Methylenetetrahydrofolate + dUMP + FMNH2 <-> H+ + FMN + Tetrahydrofolate + dTMP  (cytosol)
   Genes: NODE_3_47408_48217

13. FAD nucleotidohydrolase, EC 3.6.1.23, 3.6.1.9, 3.6.1.19
   H2O + FAD -> 2 H+ + AMP + FMN  (cytosol)
   Genes: NODE_10_121151_120552
   KEGG R00160; MetaNetX MNXR99209

14. UDP-glucose glucophosphohydrolase, EC 3.6.1.23, 3.6.1.9, 3.6.1.19
   H2O + UDP-glucose -> 2 H+ + UMP + Glucose-1-phosphate  (cytosol)
   Genes: NODE_10_121151_120552
   MetaNetX MNXR105070

15. ATP:GDP phosphotransferase, EC 2.7.4.6
   ATP + GDP <-> ADP + GTP  (cytosol)
   Genes: NODE_6_264900_265538
   KEGG R00330; MetaNetX MNXR96119

16. ATP:nucleoside-diphosphate phosphotransferase, EC 2.7.4.6
   ATP + NDP <-> ADP + NTP  (cytosol)
   Genes: NODE_6_264900_265538
   KEGG R00331; MetaNetX MNXR106478

17. GTP diphosphohydrolase (diphosphate-forming), EC 3.6.1.23, 3.6.1.9, 3.6.1.19
   H2O + GTP -> PPi + 2 H+ + GMP  (cytosol)
   Genes: NODE_10_121151_120552
   KEGG R00426; MetaNetX MNXR102052

18. 3'-phosphoadenylyl-sulfate sulfohydrolase, EC 3.6.1.23, 3.6.1.9, 3.6.1.19
   H2O + 3-phosphoadenylylsulfate -> 2 H+ + Adenosine 3-5-bisphosphate + Sulfate  (cytosol)
   Genes: NODE_10_121151_120552
   KEGG R00507; MetaNetX MNXR102378

19. ATP:CDP phosphotransferase, EC 2.7.4.6
   ATP + CDP <-> ADP + CTP  (cytosol)
   Genes: NODE_6_264900_265538
   KEGG R00570; MetaNetX MNXR101936

20. Anaerobic Cytosine desoxribonucleotide-triphosphate reductase, EC 1.1.98.6
   H+ + Formate + CTP -> H2O + CO2 + dCTP  (cytosol)
   Genes: NODE_4_135293_137392

21. ATP:dCDP phosphotransferase, EC 2.7.4.6
   ATP + dCDP <-> ADP + dCTP  (cytosol)
   Genes: NODE_6_264900_265538
   KEGG R02326; MetaNetX MNXR101939

22. ATP:IDP phosphotransferase, EC 2.7.4.6
   ATP + IDP <-> ADP + ITP  (cytosol)
   Genes: NODE_6_264900_265538
   KEGG R00722; MetaNetX MNXR101941

23. Inosine 5'-triphosphate pyrophosphohydrolase, EC 3.6.1.23, 3.6.1.9, 3.6.1.19
   H2O + ITP -> PPi + 2 H+ + IMP  (cytosol)
   Genes: NODE_10_121151_120552
   KEGG R00720; MetaNetX MNXR102056

24. ATP:dADP phosphotransferase, EC 2.7.4.6
   ATP + dADP <-> ADP + dATP  (cytosol)
   Genes: NODE_6_264900_265538
   KEGG R01137; MetaNetX MNXR101940

25. ATP:dGDP phosphotransferase, EC 2.7.4.6
   ATP + dGDP <-> ADP + dGTP  (cytosol)
   Genes: NODE_6_264900_265538
   KEGG R01857; MetaNetX MNXR96118

26. 2'-Deoxyguanosine 5'-triphosphate diphosphohydrolase, EC 3.6.1.23, 3.6.1.9, 3.6.1.19
   H2O + dGTP -> PPi + 2 H+ + dGMP  (cytosol)
   Genes: NODE_10_121151_120552
   KEGG R01855; MetaNetX MNXR102049

27. XTP pyrophosphohydrolase, EC 3.6.1.23, 3.6.1.9, 3.6.1.19
   H2O + XTP -> PPi + 2 H+ + XMP  (cytosol)
   Genes: NODE_10_121151_120552
   KEGG R02720; MetaNetX MNXR102051

28. Deamino-NAD+ nucleotidohydrolase, EC 3.6.1.23, 3.6.1.9, 3.6.1.19
   H2O + Deamido-NAD -> 2 H+ + AMP + Nicotinate ribonucleotide  (cytosol)
   Genes: NODE_10_121151_120552
   KEGG R03004; MetaNetX MNXR97624

29. Dephospho-CoA nucleotidohydrolase, EC 3.6.1.23, 3.6.1.9, 3.6.1.19
   H2O + Dephospho-CoA -> 2 H+ + AMP + Phosphopantetheine  (cytosol)
   Genes: NODE_10_121151_120552
   KEGG R03036; MetaNetX MNXR97763

30. ATP:dIDP phosphotransferase, EC 2.7.4.6
   ATP + dIDP <-> ADP + dITP  (cytosol)
   Genes: NODE_6_264900_265538
   KEGG R03530; MetaNetX MNXR101934

31. 2'-Deoxyinosine-5'-triphosphate pyrophosphohydrolase, EC 3.6.1.23, 3.6.1.9, 3.6.1.19
   H2O + dITP -> PPi + 2 H+ + dIMP  (cytosol)
   Genes: NODE_10_121151_120552
   KEGG R03531; MetaNetX MNXR102050

32. Dinucleotide nucleotidohydrolase, EC 3.6.1.23, 3.6.1.9, 3.6.1.19
   H2O + Dinucleotide -> 2 Mononucleotide  (cytosol)
   Genes: NODE_10_121151_120552
   KEGG R00056; MetaNetX MNXR106363

33. inosine triphosphate pyrophosphatase, EC 3.6.1.23, 3.6.1.9, 3.6.1.19
   H2O + 6-Thioinosine-5'-triphosphate -> PPi + H+ + 6-Thioinosine 5'-monophosphate  (cytosol)
   Genes: NODE_10_121151_120552
   KEGG R08243; MetaNetX MNXR111800

34. Anaerobic Adenosine desoxribonucleotide-triphosphate reductase, EC 1.1.98.6
   H+ + ATP + Formate -> H2O + CO2 + dATP  (cytosol)
   Genes: NODE_4_135293_137392

35. Anaerobic Guanine desoxribonucleotide-triphosphate reductase, EC 1.1.98.6
   H+ + Formate + GTP -> H2O + CO2 + dGTP  (cytosol)
   Genes: NODE_4_135293_137392

Subsystem: pyrimidine deoxyribonucleotides de novo biosynthesis II